# Alanine, aspartate and glutamate metabolism - Idiomarina sp. OT37-5b
KEGG pathway idt00250
Organism: Idiomarina sp. OT37-5b (Prokaryotes > Bacteria > other Gammaproteobacteria > Idiomarina)
Projected from a reference pathway through KEGG orthologs, so not all of it need apply to this organism.
Only part of this genome's gene assignments is listed here.
Class: Metabolism > Amino acid metabolism

## Reactions
* Succinate semialdehyde => Succinate. Succinate semialdehyde + NAD+ + H2O <=> Succinate + NADH + H+ (R00713, EC 1.2.1.16). Catalysed by succinate-semialdehyde dehydrogenase / glutarate-semialdehyde dehydrogenase: C5610_09945.
* Succinate semialdehyde => Succinate. Succinate semialdehyde + NADP+ + H2O <=> Succinate + NADPH + H+ (R00714, EC 1.2.1.16, 1.2.1.79). Catalysed by succinate-semialdehyde dehydrogenase / glutarate-semialdehyde dehydrogenase: C5610_09945.
* L-Glutamate <=> Ammonia + 2-Oxoglutarate. L-Glutamate + NAD+ + H2O <=> 2-Oxoglutarate + Ammonia + NADH + H+ (R00243, EC 1.4.1.2). Catalysed by glutamate dehydrogenase: C5610_06145.
* L-Glutamate <=> Ammonia + 2-Oxoglutarate. L-Glutamate + NADP+ + H2O <=> 2-Oxoglutarate + Ammonia + NADPH + H+ (R00248, EC 1.4.1.13, 1.4.1.4). Catalysed by glutamate dehydrogenase (NADP+): C5610_11345; glutamate synthase (NADPH) large chain: C5610_03360; glutamate synthase (NADPH) small chain: C5610_03365.
* L-Glutamine + 2-Oxoglutarate => L-Glutamate. 2 L-Glutamate + NADP+ <=> L-Glutamine + 2-Oxoglutarate + NADPH + H+ (R00114, EC 1.4.1.13). Catalysed by glutamate synthase (NADPH) large chain: C5610_03360; glutamate synthase (NADPH) small chain: C5610_03365.
* L-Glutamate => L-Glutamine. ATP + L-Glutamate + Ammonia <=> ADP + Orthophosphate + L-Glutamine (R00253, EC 6.3.1.2). Catalysed by glutamine synthetase: glnA (C5610_12785).
* L-Glutamine => Ammonia + L-Glutamate. L-Glutamine + H2O <=> L-Glutamate + Ammonia (R00256, EC 3.5.1.2, 6.3.5.5). Catalysed by glutaminase: C5610_01315; carbamoyl-phosphate synthase large subunit: carB (C5610_03965); carbamoyl-phosphate synthase small subunit: C5610_03960.
* L-Glutamine => Carbamoyl phosphate. 2 ATP + L-Glutamine + HCO3- + H2O <=> 2 ADP + Orthophosphate + L-Glutamate + Carbamoyl phosphate (R00575, EC 6.3.5.5). Catalysed by carbamoyl-phosphate synthase large subunit: carB; carbamoyl-phosphate synthase small subunit: C5610_03960.
* L-Glutamine => D-Glucosamine 6-phosphate. L-Glutamine + D-Fructose 6-phosphate <=> L-Glutamate + D-Glucosamine 6-phosphate (R00768, EC 2.6.1.16). Catalysed by glutamine---fructose-6-phosphate transaminase (isomerizing): glmS (C5610_13430).
* L-Glutamine => 5-Phosphoribosylamine. 5-Phosphoribosylamine + Diphosphate + L-Glutamate <=> L-Glutamine + 5-Phospho-alpha-D-ribose 1-diphosphate + H2O (R01072, EC 2.4.2.14). Catalysed by amidophosphoribosyltransferase: C5610_03735.
* (S)-1-Pyrroline-5-carboxylate <=> L-Glutamate. (S)-1-Pyrroline-5-carboxylate + NAD+ + 2 H2O <=> L-Glutamate + NADH + H+ (R00707, EC 1.2.1.88). Catalysed by RHH-type transcriptional regulator, proline utilization regulon repressor / proline dehydrogenase / delta 1-pyrroline-5-carboxylate dehydrogenase: C5610_09785.
* (S)-1-Pyrroline-5-carboxylate <=> L-Glutamate. (S)-1-Pyrroline-5-carboxylate + NADP+ + 2 H2O <=> L-Glutamate + NADPH + H+ (R00708, EC 1.2.1.88). Catalysed by RHH-type transcriptional regulator, proline utilization regulon repressor / proline dehydrogenase / delta 1-pyrroline-5-carboxylate dehydrogenase: C5610_09785.
* Pyruvate => L-Alanine. L-Alanine + NAD+ + H2O <=> Pyruvate + Ammonia + NADH + H+ (R00396, EC 1.4.1.1). Catalysed by alanine dehydrogenase: ald (C5610_05510).
* L-Aspartate <=> Oxaloacetate. L-Aspartate + 2-Oxoglutarate <=> Oxaloacetate + L-Glutamate (R00355, EC 2.6.1.1). Catalysed by aspartate aminotransferase: C5610_08930.
* L-Aspartate => Oxaloacetate. L-Aspartate + H2O + Oxygen <=> Oxaloacetate + Ammonia + Hydrogen peroxide (R00357, EC 1.4.3.16). Catalysed by L-aspartate oxidase: C5610_04900.
* L-Asparagine => L-Aspartate. L-Asparagine + H2O <=> L-Aspartate + Ammonia (R00485, EC 3.5.1.1). Catalysed by L-asparaginase: C5610_06390; L-asparaginase / beta-aspartyl-peptidase: C5610_06580.
* L-Aspartate <=> L-Asparagine. ATP + L-Aspartate + L-Glutamine + H2O <=> AMP + Diphosphate + L-Asparagine + L-Glutamate (R00578, EC 6.3.5.4). Catalysed by asparagine synthase (glutamine-hydrolysing): asnB (C5610_07620).
* L-Aspartate => N6-(1,2-Dicarboxyethyl)-AMP. GTP + IMP + L-Aspartate <=> GDP + Orthophosphate + N6-(1,2-Dicarboxyethyl)-AMP (R01135, EC 6.3.4.4). Catalysed by adenylosuccinate synthase: C5610_01205.
* N6-(1,2-Dicarboxyethyl)-AMP => Fumarate. N6-(1,2-Dicarboxyethyl)-AMP <=> Fumarate + AMP (R01083, EC 4.3.2.2). Catalysed by adenylosuccinate lyase: C5610_06300.
* L-Aspartate => N-Carbamoyl-L-aspartate. Carbamoyl phosphate + L-Aspartate <=> Orthophosphate + N-Carbamoyl-L-aspartate (R01397, EC 2.1.3.2). Catalysed by aspartate carbamoyltransferase catalytic subunit: C5610_07625, C5610_11705.
* L-Aspartate => N-(L-Arginino)succinate. ATP + L-Citrulline + L-Aspartate <=> AMP + Diphosphate + N-(L-Arginino)succinate (R01954, EC 6.3.4.5). Catalysed by argininosuccinate synthase: C5610_10580.
* N-(L-Arginino)succinate => Fumarate. N-(L-Arginino)succinate <=> Fumarate + L-Arginine (R01086, EC 4.3.2.1). Catalysed by argininosuccinate lyase / amino-acid N-acetyltransferase: C5610_10575.
